Organism: Rattus norvegicus
Category: Metabolic

Steps:
1. NADH + Dihydroxyacetone phosphate + Hydrogen Ion => NAD + Glycerol 3-phosphate; catalyst: Glycerol-3-phosphate dehydrogenase [NAD(+)], cytoplasmic (Gpd1l)
2. Glycerol 3-phosphate + Stearidonoyl-CoA => Coenzyme A + LPA(18:4(6Z,9Z,12Z,15Z)/0:0); catalyst: Glycerol-3-phosphate acyltransferase 2, mitochondrial (Gpat2)
3. Transport: LPA(18:4(6Z,9Z,12Z,15Z)/0:0) [Mitochondrial Outer Membrane] => LPA(18:4(6Z,9Z,12Z,15Z)/0:0) [Endoplasmic Reticulum Membrane]
4. Arachidonyl-CoA + LPA(18:4(6Z,9Z,12Z,15Z)/0:0) => Coenzyme A + PA(18:4(6Z,9Z,12Z,15Z)/20:4(5Z,8Z,11Z,14Z)); catalyst: 1-acylglycerol-3-phosphate O-acyltransferase 1
5. Water + PA(18:4(6Z,9Z,12Z,15Z)/20:4(5Z,8Z,11Z,14Z)) => DG(18:4(6Z,9Z,12Z,15Z)/20:4(5Z,8Z,11Z,14Z)/0:0) + Phosphate; catalyst: Lipin 2
6. Osbondoyl-CoA + DG(18:4(6Z,9Z,12Z,15Z)/20:4(5Z,8Z,11Z,14Z)/0:0) => Coenzyme A + TG(18:4(6Z,9Z,12Z,15Z)/20:4(5Z,8Z,11Z,14Z)/22:5(4Z,7Z,10Z,13Z,16Z)); catalyst: Diacylglycerol O-acyltransferase (Dgat1)

Linked pathways:
Glycolysis via Dihydroxyacetone phosphate

Proteins:
Glycerol-3-phosphate dehydrogenase [NAD(+)] (Gpd1l, D3ZAP9); Glycerol-3-phosphate acyltransferase 2, mitochondrial (Gpat2, D3ZI76); 1-acylglycerol-3-phosphate O-acyltransferase 1; Lipin 2; Diacylglycerol O-acyltransferase 1 (Dgat1, Q9ERM3)

Metabolites:
Arachidonyl-CoA; Coenzyme A; DG(18:4(6Z,9Z,12Z,15Z)/20:4(5Z,8Z,11Z,14Z)/0:0); Dihydroxyacetone phosphate; Glycerol 3-phosphate; Hydrogen Ion; LPA(18:4(6Z,9Z,12Z,15Z)/0:0); NAD; NADH; Osbondoyl-CoA; PA(18:4(6Z,9Z,12Z,15Z)/20:4(5Z,8Z,11Z,14Z)); Phosphate; Stearidonoyl-CoA; TG(18:4(6Z,9Z,12Z,15Z)/20:4(5Z,8Z,11Z,14Z)/22:5(4Z,7Z,10Z,13Z,16Z)); Water

Description:
A triglyceride (TG, triacylglycerol, TAG, or triacylglyceride) is an ester derived from glycerol and three fatty acids. Triglycerides are the main constituents of body fat in humans and other animals, as well as vegetable fat. They are also present in the blood to enable the bidirectional transference of adipose fat and blood glucose from the liver, and are a major component of human skin oils (Wikipedia). De novo biosynthesis of triglycerides is also known as the phosphatidic acid pathway, and it is mainly associated with the liver and adipose tissue. All membrane-localized enzymes are coloured dark green in the image. First, dihydroxyacetone phosphate (or glycerone phosphate) from glycolysis is used by the cytosolic enzyme glycerol-3-phosphate dehydrogenase [NAD(+)] to synthesize sn-glycerol 3-phosphate. Second, the mitochondrial outer membrane enzyme glycerol-3-phosphate acyltransferase esterifies an acyl-group to the sn-1 position of sn-glycerol 3-phosphate to form 1-acyl-sn-glycerol 3-phosphate (lysophosphatidic acid or LPA). The next three steps are localized to the endoplasmic reticulum membrane. The enzyme 1-acyl-sn-glycerol-3-phosphate acyltransferase converts LPA into phosphatidic acid (1,2-diacyl-sn-glycerol 3-phosphate) by esterifying an acyl-group to the sn-2 position of the glycerol backbone. Next, magnesium-dependent phosphatidate phosphatase catalyzes the conversion of phosphatidic acid into diacylglycerol. Last, the enzyme diacylglycerol O-acyltransferase synthesizes triacylglycerol from diacylglycerol and a fatty acyl-CoA.

Pathway: De Novo Triacylglycerol Biosynthesis TG(18:4(6Z,9Z,12Z,15Z)/20:4(5Z,8Z,11Z,14Z)/22:5(4Z,7Z,10Z,13Z,16Z)) (SMP0091385, PW092405)